filtered-Reactions.tbl (DriesClose/Validation-PaRMMoSaHN): L-leucine degradation III
Organism: an organism or community that the file does not name
21 reactions and 7 genes.

1. Ethanol:NAD+ oxidoreductase (rxn00543_c0), EC 1.1.1.1
   NAD + Ethanol <-> H+ + NADH + Acetaldehyde  (cytosol)
   Genes: OCPOBL_06535 or OCPOBL_08295 or OCPOBL_15640

2. Glycerol:NAD+ oxidoreductase (rxn00763_c0), EC 1.1.1.1
   NAD + Glycerol <-> H+ + NADH + D-Glyceraldehyde  (cytosol)
   Genes: OCPOBL_02805 or OCPOBL_03470 or OCPOBL_06535 or OCPOBL_08295 or OCPOBL_15640

3. L-Leucine:2-oxoglutarate aminotransferase (rxn00806_c0), EC 2.6.1.42
   2-Oxoglutarate + L-Leucine <-> L-Glutamate + 4MOP  (cytosol)
   Genes: OCPOBL_25670

4. L-Valine:2-oxoglutarate aminotransferase (rxn00903_c0), EC 2.6.1.42
   2-Oxoglutarate + L-Valine <-> L-Glutamate + 3-Methyl-2-oxobutanoate  (cytosol)
   Genes: OCPOBL_25670

5. L-Isoleucine:2-oxoglutarate aminotransferase (rxn01575_c0), EC 2.6.1.42
   2-Oxoglutarate + L-Isoleucine <-> L-Glutamate + 3MOP  (cytosol)
   Genes: OCPOBL_25670

6. (3S)-3-Methyl-2-oxopentanoate carboxy-lyase (rxn02748_c0), EC 4.1.1.72
   H+ + 3MOP -> CO2 + 2-Methylbutanal  (cytosol)

7. Retinol:NAD+ oxidoreductase (rxn01530_c0), EC 1.1.1.1
   NAD + Retinol <-> H+ + NADH + Retinal  (cytosol)
   Genes: OCPOBL_06535 or OCPOBL_08295 or OCPOBL_15640

8. Propane-1,3-diol:NAD+ 1-oxidoreductase (rxn01710_c0), EC 1.1.1.1
   H+ + NADH + Propanal <-> NAD + Optal  (cytosol)
   Genes: OCPOBL_06535 or OCPOBL_08295 or OCPOBL_10960 or OCPOBL_15640

9. Phenylethylalcohol:NAD+ oxidoreductase (rxn01902_c0), EC 1.1.1.1
   NAD + 2-phenylethanol <-> H+ + NADH + alpha-Tolualdehyde  (cytosol)
   Genes: OCPOBL_06535 or OCPOBL_08295 or OCPOBL_15640

10. 4-Hydroxyphenylethanol:NAD+ oxidoreductase (rxn02996_c0), EC 1.1.1.1
   NAD + Tyrosol <-> H+ + NADH + 4-Hydroxyphenylacetaldehyde  (cytosol)
   Genes: OCPOBL_06535 or OCPOBL_08295 or OCPOBL_15640

11. rxn03282 (rxn03282_c0), EC 1.1.1.1
   NAD + 5beta-Cholestane-3alpha,7alpha,26-triol <-> H+ + NADH + 3alpha,7alpha-Dihydroxy-5beta-cholestan-26-al  (cytosol)
   Genes: OCPOBL_06535 or OCPOBL_08295 or OCPOBL_15640

12. 3,4-Dihydroxyphenylethyleneglycol:NAD+ oxidoreductase (rxn03333_c0), EC 1.1.1.1
   NAD + 3,4-Dihydroxyphenylethyleneglycol <-> H+ + NADH + 3,4-Dihydroxymandelaldehyde  (cytosol)
   Genes: OCPOBL_06535 or OCPOBL_08295 or OCPOBL_15640

13. 3-Methylbutanol:NAD(P) oxidoreductase (rxn03955_c0), EC 1.1.1.1
   NAD + Isoamyl alcohol <-> H+ + NADH + 3-Methylbutanal  (cytosol)
   Genes: OCPOBL_06535 or OCPOBL_08295 or OCPOBL_15640

14. 1-hydroxymethylnaphthalene:NAD+ oxidoreductase (rxn04726_c0), EC 1.1.1.1
   NAD + 1-Naphthalenemethanol <-> H+ + NADH + 1-Naphthaldehyde  (cytosol)
   Genes: OCPOBL_06535 or OCPOBL_08295 or OCPOBL_15640

15. (2-naphthyl)methanol:NAD+ oxidoreductase (rxn04736_c0), EC 1.1.1.1
   NAD + (2-Naphthyl)methanol <-> H+ + NADH + 2-Naphthaldehyde  (cytosol)
   Genes: OCPOBL_06535 or OCPOBL_08295 or OCPOBL_15640

16. Trichloroethanol:NAD+ oxidoreductase (rxn04908_c0), EC 1.1.1.1
   H+ + NADH + Chloral hydrate -> H2O + NAD + Trichloroethanol  (cytosol)
   Genes: OCPOBL_06535 or OCPOBL_08295 or OCPOBL_15640

17. alcophosphamide:NAD+ oxidoreductase (rxn11809_c0), EC 1.1.1.1
   H+ + NADH + Aldophosphamide <-> NAD + Alcophosphamide  (cytosol)
   Genes: OCPOBL_06535 or OCPOBL_08295 or OCPOBL_15640

18. 2-phenyl-1,3-propanediol monocarbamate:NAD+ oxidoreductase (rxn11834_c0), EC 1.1.1.1
   NAD + 2-Phenyl-1,3-propanediol monocarbamate <-> H+ + NADH + 3-Carbamoyl-2-phenylpropionaldehyde  (cytosol)
   Genes: OCPOBL_06535 or OCPOBL_08295 or OCPOBL_15640

19. 4-hydroxy-5-phenyltetrahydro-1,3-oxazin-2-one:NAD+ oxidoreductase (rxn11838_c0), EC 1.1.1.1
   NAD + 4-Hydroxy-5-phenyltetrahydro-1,3-oxazin-2-one <-> H+ + NADH + 5-Phenyl-1,3-oxazinane-2,4-dione  (cytosol)
   Genes: OCPOBL_06535 or OCPOBL_08295 or OCPOBL_15640

20. trans-3-Chloro-2-propene-1-ol:NAD+ oxidoreductase (rxn14054_c0), EC 1.1.1.1
   NAD + trans-3-Chloro-2-propene-1-ol <-> H+ + NADH + 3-Chloroallyl aldehyde  (cytosol)
   Genes: OCPOBL_06535 or OCPOBL_08295 or OCPOBL_15640

21. cis-3-Chloro-2-propene-1-ol:NAD+ oxidoreductase (rxn14089_c0), EC 1.1.1.1
   NAD + cis-3-Chloro-2-propene-1-ol <-> H+ + NADH + cis-3-Chloroallyl aldehyde  (cytosol)
   Genes: OCPOBL_06535 or OCPOBL_08295 or OCPOBL_15640